Pathway: Teichoic acid biosynthesis - Bacillus amyloliquefaciens CC178
KEGG pathway bamc00552
Organism: Bacillus amyloliquefaciens CC178 (Prokaryotes > Bacteria > Bacilli > Bacillus)
Derived from the reference map by orthology, which does not show that the pathway is active here.
Only part of this genome's gene assignments is listed here.
Class: Metabolism > Glycan biosynthesis and metabolism

Teichoic acids (TAs) are a class of cell surface glycopolymers found in the cell wall of Gram-positive bacteria. They are anionic polymers consisting of glycerol phosphate (GroP) or ribitol phosphate (RboP) repeat units linked by phosphodiester bonds. There are two types of teichoic acids: wall teichoic acid (WTA), which is attached to peptidoglycan by a disaccharide linkage unit, and lipoteichoic acid (LTA), which is attached to the plasma membrane by the Glc-DAG anchor. The repat units of both WTA and LTA may further be modified by glycosyl residues and/or D-alanine esters, generating structural variations.

Reactions:
di-trans,poly-cis-Undecaprenyl diphosphate => di-trans,poly-cis-Undecaprenyl phosphate. di-trans,poly-cis-Undecaprenyl diphosphate + H2O <=> di-trans,poly-cis-Undecaprenyl phosphate + Orthophosphate (R05627, EC 3.6.1.27). Catalysed by undecaprenyl-diphosphatase: U471_29220; undecaprenyl-diphosphatase: U471_35100.
UDP-N-acetyl-D-glucosamine + di-trans,poly-cis-Undecaprenyl phosphate => beta-GlcNAc-P-undecaprenol. UDP-N-acetyl-D-glucosamine + di-trans,poly-cis-Undecaprenyl phosphate <=> UDP + beta-GlcNAc-P-undecaprenol (R12808). Catalysed by lipoteichoic acid polyisoprenyl-phosphate beta-N-acetylglucosaminyltransferase: U471_08590.
beta-GlcNAc-P-undecaprenol + Polyglycerolphosphate lipoteichoic acid => (DAG)1 (Glc)2 (GlcNAc)1 (Gro)2 (*)1 (P)2. n beta-GlcNAc-P-undecaprenol + Polyglycerolphosphate lipoteichoic acid <=> n di-trans,poly-cis-Undecaprenyl phosphate + G13185 (R12811). Catalysed by lipoteichoic acid glycosylation protein: U471_08600.
D-Alanine + (DAG)1 (Glc)2 (GlcNAc)1 (Gro)2 (*)1 (P)2 => (Ala)1 (DAG)1 (Glc)2 (GlcNAc)1 (Gro)2 (*)1 (P)2. ATP + D-Alanine + G13185 <=> AMP + Diphosphate + G13186 (R12812, EC 6.1.1.13). Catalysed by D-alanine--poly(phosphoribitol) ligase subunit 1: U471_37180; membrane protein involved in D-alanine export: U471_37190; D-alanine transfer protein: U471_37210; D-alanine--poly(phosphoribitol) ligase subunit 2: U471_37200.
D-Alanine + (DAG)1 (Gal)2 (Glc)1 (Gro)2 (*)1 (P)2 => (Ala)1 (DAG)1 (Gal)2 (Glc)1 (Gro)2 (*)1 (P)2. ATP + D-Alanine + G13192 <=> AMP + Diphosphate + G13193 (R12904, EC 6.1.1.13). Catalysed by D-alanine--poly(phosphoribitol) ligase subunit 1: U471_37180; membrane protein involved in D-alanine export: U471_37190; D-alanine transfer protein: U471_37210; D-alanine--poly(phosphoribitol) ligase subunit 2: U471_37200.
UDP-N-acetyl-D-glucosamine + di-trans,poly-cis-Undecaprenyl phosphate => N-Acetyl-alpha-D-glucosaminyl-diphospho-ditrans,octacis-undecaprenol. UDP-N-acetyl-D-glucosamine + di-trans,poly-cis-Undecaprenyl phosphate <=> N-Acetyl-alpha-D-glucosaminyl-diphospho-ditrans,octacis-undecaprenol + UMP (R12859, EC 2.7.8.33). Catalysed by UDP-GlcNAc:undecaprenyl-phosphate/decaprenyl-phosphate GlcNAc-1-phosphate transferase: U471_33950.
N-Acetyl-alpha-D-glucosaminyl-diphospho-ditrans,octacis-undecaprenol + UDP-N-acetyl-D-mannosamine => N-Acetyl-beta-D-mannosaminyl-(1->4)-N-acetyl-alpha-D-glucosaminyl-diphospho-ditrans,octacis-undecaprenol. UDP-N-acetyl-D-mannosamine + N-Acetyl-alpha-D-glucosaminyl-diphospho-ditrans,octacis-undecaprenol <=> N-Acetyl-beta-D-mannosaminyl-(1->4)-N-acetyl-alpha-D-glucosaminyl-diphospho-ditrans,octacis-undecaprenol + UDP (R06129, EC 2.4.1.187). Catalysed by N-acetylglucosaminyldiphosphoundecaprenol N-acetyl-beta-D-mannosaminyltransferase: U471_34150.
N-Acetyl-beta-D-mannosaminyl-(1->4)-N-acetyl-alpha-D-glucosaminyl-diphospho-ditrans,octacis-undecaprenol + CDP-glycerol => 4-O-[(2R)-1-Glycerophospho]-N-acetyl-beta-D-mannosaminyl-(1->4)-N-acetyl-alpha-D-glucosaminyl-diphospho-ditrans,octacis-undecaprenol. CDP-glycerol + N-Acetyl-beta-D-mannosaminyl-(1->4)-N-acetyl-alpha-D-glucosaminyl-diphospho-ditrans,octacis-undecaprenol <=> CMP + 4-O-[(2R)-1-Glycerophospho]-N-acetyl-beta-D-mannosaminyl-(1->4)-N-acetyl-alpha-D-glucosaminyl-diphospho-ditrans,octacis-undecaprenol (R12860, EC 2.7.8.44). Catalysed by teichoic acid glycerol-phosphate primase: U471_34160.
CDP-glycerol + 4-O-[(2R)-1-Glycerophospho]-N-acetyl-beta-D-mannosaminyl-(1->4)-N-acetyl-alpha-D-glucosaminyl-diphospho-ditrans,octacis-undecaprenol => PolyGroP-WTA. n CDP-glycerol + 4-O-[(2R)-1-Glycerophospho]-N-acetyl-beta-D-mannosaminyl-(1->4)-N-acetyl-alpha-D-glucosaminyl-diphospho-ditrans,octacis-undecaprenol <=> n CMP + PolyGroP-WTA (R12861, EC 2.7.8.12). Catalysed by CDP-glycerol glycerophosphotransferase: U471_34120.
D-Alanine + alpha-Glycosylated WTA => (Ala)1 (Glc)1 (GlcNAc)1 (Gro)2 (ManNAc)1 (*)1 (P)2 (PP-Und)1. ATP + D-Alanine + alpha-Glycosylated WTA <=> AMP + Diphosphate + G13180 (R12863, EC 6.1.1.13). Catalysed by D-alanine--poly(phosphoribitol) ligase subunit 1: U471_37180; membrane protein involved in D-alanine export: U471_37190; D-alanine transfer protein: U471_37210; D-alanine--poly(phosphoribitol) ligase subunit 2: U471_37200.
D-Alanine + beta-Glycosylated WTA => (Ala)1 (Glc)1 (GlcNAc)1 (Gro)1 (ManNAc)1 (Rib-ol)2 (*)1 (P)3 (PP-Und)1. ATP + D-Alanine + beta-Glycosylated WTA <=> AMP + Diphosphate + G13171 (R12867, EC 6.1.1.13). Catalysed by D-alanine--poly(phosphoribitol) ligase subunit 1: U471_37180; membrane protein involved in D-alanine export: U471_37190; D-alanine transfer protein: U471_37210; D-alanine--poly(phosphoribitol) ligase subunit 2: U471_37200.
D-Alanine + alpha-O-GlcNAcylated WTA => (Ala)1 (GlcNAc)2 (Gro)2 (ManNAc)1 (Rib-ol)1 (*)1 (P)3 (PP-Und)1. ATP + D-Alanine + alpha-O-GlcNAcylated WTA <=> AMP + Diphosphate + G13175 (R12871, EC 6.1.1.13). Catalysed by D-alanine--poly(phosphoribitol) ligase subunit 1: U471_37180; membrane protein involved in D-alanine export: U471_37190; D-alanine transfer protein: U471_37210; D-alanine--poly(phosphoribitol) ligase subunit 2: U471_37200.
D-Alanine + beta-O-GlcNAcylated WTA => (Ala)1 (GlcNAc)2 (Gro)2 (ManNAc)1 (Rib-ol)1 (*)1 (P)3 (PP-Und)1. ATP + D-Alanine + beta-O-GlcNAcylated WTA <=> AMP + Diphosphate + G13177 (R12873, EC 6.1.1.13). Catalysed by D-alanine--poly(phosphoribitol) ligase subunit 1: U471_37180; membrane protein involved in D-alanine export: U471_37190; D-alanine transfer protein: U471_37210; D-alanine--poly(phosphoribitol) ligase subunit 2: U471_37200.
D-Alanine + (GlcNAc)2 (Gro)2 (ManNAc)1 (Rib-ol)1 (*)1 (P)3 (PP-Und)1 => (Ala)1 (GlcNAc)2 (Gro)2 (ManNAc)1 (Rib-ol)1 (*)1 (P)3 (PP-Und)1. ATP + D-Alanine + G13178 <=> AMP + Diphosphate + G13179 (R12875, EC 6.1.1.13). Catalysed by D-alanine--poly(phosphoribitol) ligase subunit 1: U471_37180; membrane protein involved in D-alanine export: U471_37190; D-alanine transfer protein: U471_37210; D-alanine--poly(phosphoribitol) ligase subunit 2: U471_37200.
UDP-D-glucose + 1,2-Diacyl-sn-glycerol => beta-Glc-DAG. UDP-D-glucose + 1,2-Diacyl-sn-glycerol <=> UDP + beta-Glc-DAG (R12898, EC 2.4.1.315). Catalysed by processive 1,2-diacylglycerol beta-glucosyltransferase: U471_20680.
UDP-D-glucose + beta-Glc-DAG => Glc2-DAG. UDP-D-glucose + beta-Glc-DAG <=> UDP + Glc2-DAG (R12899, EC 2.4.1.315). Catalysed by processive 1,2-diacylglycerol beta-glucosyltransferase: U471_20680.
Phosphatidylglycerol + Glc2-DAG => GroP-Glc2DAG. Phosphatidylglycerol + Glc2-DAG <=> 1,2-Diacyl-sn-glycerol + GroP-Glc2DAG (R12900, EC 2.7.8.20). Catalysed by lipoteichoic acid synthase: U471_07300.
Phosphatidylglycerol + GroP-Glc2DAG => Polyglycerolphosphate lipoteichoic acid. n Phosphatidylglycerol + GroP-Glc2DAG <=> n 1,2-Diacyl-sn-glycerol + Polyglycerolphosphate lipoteichoic acid (R12901). Catalysed by lipoteichoic acid synthase: U471_07300.
Phosphatidylglycerol + GroP-Gal-Glc-DAG => Polyglycerolphosphate lipoteichoic acid. n Phosphatidylglycerol + GroP-Gal-Glc-DAG <=> n 1,2-Diacyl-sn-glycerol + Polyglycerolphosphate lipoteichoic acid (R12813). Catalysed by lipoteichoic acid synthase: U471_07300.

Other genes on the map:
U471_34070: membrane-bound transcriptional regulator LytR [K01005; EC 2.7.8.-]
